One subsystem of AGORA2 Staphylococcus aureus M0633, a genome-scale metabolic model of Staphylococcus aureus M0633, version 2.01: 8 reactions and 10 genes.

1. 4-hydroxy-tetrahydrodipicolinate synthase
   L-Aspartate 4-semialdehyde + Pyruvate <=> 4-hydroxy-tetrahydrodipicolinate + H2O + H+  (cytosol)
   Genes: 1158539.3.1355.peg

2. 4-hydroxy-tetrahydrodipicolinate reductase
   4-hydroxy-tetrahydrodipicolinate + H+ + NADH <=> H2O + NAD+ + 2,3,4,5-Tetrahydrodipicolinate  (cytosol)
   Genes: 1158539.3.1356.peg

3. L,L-diaminopimelate aminotransferase (irreversible)
   L-glutamate + H2O + H+ + 2,3,4,5-Tetrahydrodipicolinate => LL-2,6-Diaminoheptanedioate + 2-Oxoglutarate  (cytosol)
   Genes: 1158539.3.1357.peg

4. diaminopimelate epimerase, EC 5.1.1.7
   LL-2,6-Diaminoheptanedioate <=> meso-2,6-Diaminoheptanedioate  (cytosol)
   Genes: UIQ_RS10425

5. diaminopimelate decarboxylase, EC 4.1.1.20
   meso-2,6-Diaminoheptanedioate + H+ => CO2 + L-lysine  (cytosol)
   Genes: 1158539.3.1296_21.peg or 1158539.3.1698_21.peg

6. lysine decarboxylase, EC 4.1.1.18
   H+ + L-lysine => 1,5-Diaminopentane + CO2  (cytosol)
   Genes: UIQ_RS05410

7. Acetyl-L,L-diaminopimelate aminotransferase, EC 2.6.1.-
   2-Oxoglutarate + N6-Acetyl-LL-2,6-diaminoheptanedioate <=> N Acetyl L 2 amino 6 oxopimelate + L-glutamate  (cytosol)
   Genes: 1158539.3.1358.peg or 1158539.3.485.peg

8. N-acetyl-L,L-diaminopimelate deacetylase irreversible
   H2O + N6-Acetyl-LL-2,6-diaminoheptanedioate => LL-2,6-Diaminoheptanedioate + Acetate  (cytosol)
   Genes: 1158539.3.1359_18.peg

Genes: 1158539.3.1357.peg, 1158539.3.1356.peg, 1158539.3.1355.peg, 1158539.3.1358.peg, 1158539.3.485.peg, 1158539.3.1359_18.peg, 1158539.3.1296_21.peg, 1158539.3.1698_21.peg, UIQ_RS10425, UIQ_RS05410

Subsystem: Lysine metabolism